Reactions with no subsystem in Escherichia coli (genome 562.13554) (part 3 of 4)
Subsystem of BiGGr 562_13554, a genome-scale metabolic model of Escherichia coli (genome 562.13554). It holds 578 reactions and 252 genes.

- acetyl-CoA(4-) + Rhamanosyl-N-acetylglucosamyl-undecaprenyl diphosphate => O-acetyl-rhamanosyl-N-acetylglucosamyl-undecaprenyl diphosphate + coenzyme A(4-) in the cytosol. Rhamanosyl-N-acetylglucosamyl-undecaprenyl diphosphate O-acetyltransferase (LPS O16 antigen biosynthesis), encoded by GAP.
- O-acetyl-rhamanosyl-N-acetylglucosamyl-undecaprenyl diphosphate + UDP-alpha-D-glucose(2-) => Glucosyl-O-acetyl-rhamanosyl-N-acetylglucosamyl-undecaprenyl diphosphate + hydron + UDP(3-) in the cytosol. Glucosyltransferase I (LPS O16 antigen biosynthesis), encoded by GAP.
- Glucosyl-O-acetyl-rhamanosyl-N-acetylglucosamyl-undecaprenyl diphosphate + UDP-alpha-D-galactofuranose(2-) => Galactofuranosyl-glucosyl-O-acetyl-rhamanosyl-N-acetylglucosamyl-undecaprenyl diphosphate + hydron + UDP(3-) in the cytosol. Galactofuranosyltransferase (LPS O16 antigen biosynthesis), encoded by GAP.
- Galactofuranosyl-glucosyl-O-acetyl-rhamanosyl-N-acetylglucosamyl-undecaprenyl diphosphate + UDP-alpha-D-glucose(2-) => hydron + O16 antigen undecaprenyl diphosphate + UDP(3-) in the cytosol. Glucosyltransferase II (LPS O16 antigen biosynthesis), no gene assigned.
- Poly-?-1,6-N-acetyl-D-glucosamine + UDP(3-) <=> UDP-N-acetyl-alpha-D-glucosamine(2-) in the cytosol. Poly-?-1,6-N-acetyl-D-glucosamine synthase, encoded by POGFGMIM_01213 and POGFGMIM_01214.
- H2O + Tetradecanoyl-phosphate (n-C14:0) => 2 hydron + phosphate + tetradecanoate in the cytosol. Acylphosphatase (C14:0), encoded by POGFGMIM_01097.
- PE(0:0/14:0) + ATP(4-) + tetradecanoate => adenosine 5'-monophosphate(2-) + Phosphatidylethanolamine (ditetradecanoyl, n-C14:0) + diphosphate(3-) in the cytosol. 2-acyl-glycerophospho-ethanolamine acyltransferase (n-C14:0), encoded by POGFGMIM_03583.
- 2-Acyl-sn-glycero-3-phosphoglycerol (n-C14:0) + ATP(4-) + tetradecanoate => adenosine 5'-monophosphate(2-) + Phosphatidylglycerol (ditetradecanoyl, n-C14:0) + diphosphate(3-) in the cytosol. 2-acyl-glycerophospho-glycerol acyltransferase (n-C14:0), encoded by POGFGMIM_03583.
- 2-Acyl-sn-glycero-3-phosphoglycerol (n-C14:0) + Phosphatidylglycerol (ditetradecanoyl, n-C14:0) => Acyl phosphatidylglycerol (n-C14:0) + sn-glycero-3-phosphoglycerol(1-) in the cytosol. Lysophospholipase L2 (acyltransferase, 2-acyl-glycerophosphoglycerol, n-C14:0), encoded by POGFGMIM_04662.
- PE(0:0/14:0) + Phosphatidylglycerol (ditetradecanoyl, n-C14:0) => Acyl phosphatidylglycerol (n-C14:0) + glycerophosphatidylethanolamine in the cytosol. Lysophospholipase L2 (acyltransferase, 2-acyl-glycerophosphoethanolamine, n-C14:0), encoded by POGFGMIM_04662.
- L-cysteine zwitterion + SufSE sulfur acceptor complex => L-alanine + SufSE with bound sulfur in the cytosol. SUF Cysteine desulfuration, encoded by POGFGMIM_02140 and POGFGMIM_02139.
- FADH2(2-) + 2 Ferrichrome => FAD + 2 iron(2+) + 2 Ferrichrome minus Fe(III) + 2 hydron in the cytosol. Ferrichrome reductase, no gene assigned.
- 2 Aerobactin + FADH2(2-) => 2 aerobactinate(3-) + FAD + 2 iron(2+) + 2 hydron in the cytosol. Aerobactin reductase, no gene assigned.
- FADH2(2-) + 2 Generic ferrioxamine-Fe-III => FAD + 2 iron(2+) + 2 Ferroxamine minus Fe(3) + 2 hydron in the cytosol. Ferroxamine reductase, encoded by POGFGMIM_05228.
- FADH2(2-) + 2 Fe(III)hydroxamate => FAD + 2 iron(2+) + 2 Fe(III)hydoxamate, unloaded + 2 hydron in the cytosol. Fe(III)hydroxamate reductase, no gene assigned.
- 2 Coprogen + FADH2(2-) => 2 Coprogen unloaded (no Fe(III)) + FAD + 2 iron(2+) + 2 hydron in the cytosol. Coprogen(Fe(III)) reductase, no gene assigned.
- FAD + palmitoyl-CoA(4-) <=> FADH2(2-) + (E)-hexadec-2-enoyl-CoA(4-) in the cytosol. Acyl-CoA dehydrogenase (hexadecanoyl-CoA), encoded by POGFGMIM_00249.
- FAD + stearoyl-CoA(4-) <=> FADH2(2-) + trans-2-octadecenoyl-CoA(4-) in the cytosol. Acyl-CoA dehydrogenase (octadecanoyl-CoA), encoded by POGFGMIM_00249.
- lauroyl-CoA(4-) + FAD <=> trans-dodec-2-enoyl-CoA(4-) + FADH2(2-) in the cytosol. Acyl-CoA dehydrogenase (dodecanoyl-CoA), encoded by POGFGMIM_00249.
- FAD + octanoyl-CoA(4-) <=> FADH2(2-) + trans-oct-2-enoyl-CoA(4-) in the cytosol. Acyl-CoA dehydrogenase (octanoyl-CoA), encoded by POGFGMIM_00249.
- FAD + hexanoyl-CoA(4-) <=> FADH2(2-) + trans-hex-2-enoyl-CoA(4-) in the cytosol. Acyl-CoA dehydrogenase (hexanoyl-CoA), encoded by POGFGMIM_00249.
- decanoyl-CoA(4-) + FAD <=> trans-dec-2-enoyl-CoA(4-) + FADH2(2-) in the cytosol. Acyl-CoA dehydrogenase (decanoyl-CoA), encoded by POGFGMIM_00249.
- FAD + myristoyl-CoA(4-) <=> FADH2(2-) + trans-tetradec-2-enoyl-CoA(4-) in the cytosol. Acyl-CoA dehydrogenase (tetradecanoyl-CoA), encoded by POGFGMIM_00249.
- crotonoyl-CoA(4-) + FADH2(2-) => butyryl-CoA(4-) + FAD in the cytosol. Acyl-CoA dehydrogenase (butanoyl-CoA), encoded by POGFGMIM_02155.
- butyryl-CoA(4-) + FAD => crotonoyl-CoA(4-) + FADH2(2-) in the cytosol. Acyl-CoA dehydrogenase (butanoyl-CoA), encoded by POGFGMIM_00249.
- H2O + Octadecanoyl-phosphate (n-C18:0) => 2 hydron + octadecanoate + phosphate in the cytosol. Acylphosphatase (C18:0), encoded by POGFGMIM_01097.
- 2-Acyl-sn-glycero-3-phosphoglycerol (n-C18:0) + ATP(4-) + octadecanoate => adenosine 5'-monophosphate(2-) + Phosphatidylglycerol (dioctadecanoyl, n-C18:0) + diphosphate(3-) in the cytosol. 2-acyl-glycerophospho-glycerol acyltransferase (n-C18:0), encoded by POGFGMIM_03583.
- CDP-1,2-ditetradec-7-enoylglycerol + sn-glycerol 3-phosphate(2-) => cytidine 5'-monophosphate(2-) + hydron + Phosphatidylglycerophosphate (ditetradec-7-enoyl, n-C14:1) in the cytosol. Phosphatidylglycerol synthase (n-C14:1), encoded by POGFGMIM_02404.
- H2O + Phosphatidylglycerophosphate (ditetradec-7-enoyl, n-C14:1) => Phosphatidylglycerol (ditetradec-7-enoyl, n-C14:1) + phosphate in the cytosol. Phosphatidylglycerol phosphate phosphatase (n-C14:1), encoded by POGFGMIM_00456 or POGFGMIM_01939.
- CDP-1,2-ditetradec-7-enoylglycerol + L-serine => cytidine 5'-monophosphate(2-) + hydron + Phosphatidylserine (ditetradec-7-enoyl, n-C14:1) in the cytosol. Phosphatidylserine syntase (n-C14:1), encoded by POGFGMIM_03325.
- CDP-1,2-dioctadecanoylglycerol + L-serine => cytidine 5'-monophosphate(2-) + hydron + Phosphatidylserine (dioctadecanoyl, n-C18:0) in the cytosol. Phosphatidylserine syntase (n-C18:0), encoded by POGFGMIM_03325.
- CDP-1,2-dioctadecanoylglycerol + H2O => cytidine 5'-monophosphate(2-) + 2 hydron + 1,2-dioctadecanoyl-sn-glycerol 3-phosphate in the cytosol. CDP-Diacylglycerol pyrophostatase (n-C18:0), encoded by POGFGMIM_04761.
- H2O + 1,2-dioctadecanoyl-sn-glycerol 3-phosphate => 1,2-dioctadecanoyl-sn-glycerol + phosphate in the cytosol. Phosphatidate phosphatase (n-C18:0), encoded by POGFGMIM_01939.
- 1,2-dioctadecanoyl-sn-glycerol + ATP(4-) => ADP(3-) + hydron + 1,2-dioctadecanoyl-sn-glycerol 3-phosphate in the cytosol. Diacylglycerol kinase (n-C18:0), encoded by POGFGMIM_04900.
- CDP-1,2-ditetradecanoylglycerol + H2O => cytidine 5'-monophosphate(2-) + 2 hydron + 1,2-dimyrsitoylphosphatidate(2-) in the cytosol. CDP-Diacylglycerol pyrophostatase (n-C14:0), encoded by POGFGMIM_04761.
- CDP-1,2-ditetradecanoylglycerol + sn-glycerol 3-phosphate(2-) => cytidine 5'-monophosphate(2-) + hydron + Phosphatidylglycerophosphate (ditetradecanoyl, n-C14:0) in the cytosol. Phosphatidylglycerol synthase (n-C14:0), encoded by POGFGMIM_02404.
- H2O + Phosphatidylglycerophosphate (ditetradecanoyl, n-C14:0) => Phosphatidylglycerol (ditetradecanoyl, n-C14:0) + phosphate in the cytosol. Phosphatidylglycerol phosphate phosphatase (n-C14:0), encoded by POGFGMIM_00456 or POGFGMIM_01939.
- lipid X(2-) + UDP-2,3-bis(3-hydroxytetradecanoyl)glucosamine => hydron + 2,3,2',3'-tetrakis(3-hydroxytetradecanoyl)-alpha-D-glucosaminyl-1,6-beta-D-glucosamine 1-phosphate(2-) + UDP(3-) in the cytosol. Lipid A disaccaride synthase, encoded by POGFGMIM_00179.
- (R)-3-Hydroxytetradecanoyl-[acyl-carrier protein] => H2O + Trans-Tetradec-2-enoyl-[acyl-carrier protein] in the cytosol. 3-hydroxyacyl-[acyl-carrier-protein] dehydratase (n-C14:0), encoded by POGFGMIM_01083 or POGFGMIM_00177.
- CDP-1,2-dioctadec-11-enoylglycerol + sn-glycerol 3-phosphate(2-) => cytidine 5'-monophosphate(2-) + hydron + Phosphatidylglycerophosphate (dioctadec-11-enoyl, n-C18:1) in the cytosol. Phosphatidylglycerol synthase (n-C18:1), encoded by POGFGMIM_02404.
- H2O + Phosphatidylglycerophosphate (dioctadec-11-enoyl, n-C18:1) => Phosphatidylglycerol (dioctadec-11-enoyl, n-C18:1) + phosphate in the cytosol. Phosphatidylglycerol phosphate phosphatase (n-C18:1), encoded by POGFGMIM_01939 or POGFGMIM_00456.
- 2-Acyl-sn-glycero-3-phosphoglycerol (n-C18:1) + Phosphatidylglycerol (dioctadec-11-enoyl, n-C18:1) => Acyl phosphatidylglycerol (n-C18:1) + sn-glycero-3-phosphoglycerol(1-) in the cytosol. Lysophospholipase L2 (acyltransferase, 2-acyl-glycerophosphoglycerol, n-C18:1), encoded by POGFGMIM_04662.
- 2-Acyl-sn-glycero-3-phosphoethanolamine (n-C18:1) + Phosphatidylglycerol (dioctadec-11-enoyl, n-C18:1) => Acyl phosphatidylglycerol (n-C18:1) + glycerophosphatidylethanolamine in the cytosol. Lysophospholipase L2 (acyltransferase, 2-acyl-glycerophosphoethanolamine, n-C18:1), encoded by POGFGMIM_04662.
- 2 (S)-S-adenosyl-L-methionine + Phosphatidylglycerol (dioctadec-11-enoyl, n-C18:1) => 2 S-adenosyl-L-homocysteine zwitterion + Cyclopropane phosphatidylglycerol (dioctadec-11,12-cyclo-anoyl, n-C18:0 cyclo) + 2 hydron in the cytosol. Cyclopropane fatty acid synthase (Phosphatidylglycerol, n-C18:0), encoded by POGFGMIM_02121.
- CDP-1,2-dioctadec-11-enoylglycerol + L-serine => cytidine 5'-monophosphate(2-) + hydron + Phosphatidylserine (dioctadec-11-enoyl, n-C18:1) in the cytosol. Phosphatidylserine syntase (n-C18:1), encoded by POGFGMIM_03325.
- GDP(3-) + Glutaredoxin (reduced) => dGDP(3-) + Glutaredoxin (oxidized) + H2O in the cytosol. Ribonucleoside-diphosphate reductase (GDP) (glutaredoxin), encoded by (POGFGMIM_00929 and POGFGMIM_03416 and POGFGMIM_03417) or (POGFGMIM_03416 and POGFGMIM_03417 and POGFGMIM_01333) or (POGFGMIM_03416 and POGFGMIM_03417 and POGFGMIM_02113) or (POGFGMIM_03416 and POGFGMIM_03417 and POGFGMIM_04392).
- CDP-1,2-dihexadec-9-enoylglycerol + L-serine => cytidine 5'-monophosphate(2-) + hydron + Phosphatidylserine (dihexadec-9-enoyl, n-C16:1) in the cytosol. Phosphatidylserine syntase (n-C16:1), encoded by POGFGMIM_03325.
- CDP-1,2-dihexadec-9-enoylglycerol + sn-glycerol 3-phosphate(2-) => cytidine 5'-monophosphate(2-) + hydron + Phosphatidylglycerophosphate (dihexadec-9-enoyl, n-C16:1) in the cytosol. Phosphatidylglycerol synthase (n-C16:1), encoded by POGFGMIM_02404.
- H2O + Phosphatidylglycerophosphate (dihexadec-9-enoyl, n-C16:1) => Phosphatidylglycerol (dihexadec-9-enoyl, n-C16:1) + phosphate in the cytosol. Phosphatidylglycerol phosphate phosphatase (n-C16:1), encoded by POGFGMIM_00456 or POGFGMIM_01939.
- butane-1-sulfonate + FMNH2(2-) + dioxygen => butanal + FMN + H2O + hydron + sulfite in the cytosol. FMNH2-dependent monooxygenase (butanesulfonate), encoded by POGFGMIM_01061.
- 2 Fe(III)hydroxamate + FMNH2(2-) => 2 iron(2+) + 2 Fe(III)hydoxamate, unloaded + FMN + 2 hydron in the cytosol. Fe(III)hydroxamate reductase, no gene assigned.
- FMNH2(2-) + dioxygen + sulfonatoacetate => FMN + glyoxylate + H2O + hydron + sulfite in the cytosol. FMNH2-dependent monooxygenase (sulfoacetate), encoded by POGFGMIM_01061.
- 2 Ferrichrome + FMNH2(2-) => 2 iron(2+) + 2 Ferrichrome minus Fe(III) + FMN + 2 hydron in the cytosol. Ferrichrome reductase, no gene assigned.
- 2 Aerobactin + FMNH2(2-) => 2 aerobactinate(3-) + 2 iron(2+) + FMN + 2 hydron in the cytosol. Aerobactin reductase, no gene assigned.
- 2 Generic ferrioxamine-Fe-III + FMNH2(2-) => 2 iron(2+) + 2 Ferroxamine minus Fe(3) + FMN + 2 hydron in the cytosol. Ferroxamine reductase, encoded by POGFGMIM_05228.
- 2 Fe-enterobactin + FMNH2(2-) => 2 enterobactin + 2 iron(2+) + FMN + 2 hydron in the cytosol. Fe-enterobactin reduction (Fe(III)-unloading), no gene assigned.
- FMNH2(2-) + methanesulfonate + dioxygen => formaldehyde + FMN + H2O + hydron + sulfite in the cytosol. FMNH2-dependent monooxygenase (methanesulfonate), encoded by POGFGMIM_01061.
- 2 Coprogen + FMNH2(2-) => 2 Coprogen unloaded (no Fe(III)) + 2 iron(2+) + FMN + 2 hydron in the cytosol. Coprogen(Fe(III)) reductase, no gene assigned.
- Dihydroneopterin <=> 2-amino-6-(hydroxymethyl)-7,8-dihydropteridin-4-ol + (Z)-1,2-ethenediol in the cytosol. Dihydroneopterin aldolase reversible, encoded by POGFGMIM_03820.
- CDP-1,2-didodecanoylglycerol + H2O => cytidine 5'-monophosphate(2-) + 2 hydron + 1,2-didodecanoyl-sn-glycerol 3-phosphate in the cytosol. CDP-Diacylglycerol pyrophostatase (n-C12:0), encoded by POGFGMIM_04761.
- CDP-1,2-didodecanoylglycerol + L-serine => cytidine 5'-monophosphate(2-) + hydron + Phosphatidylserine (didodecanoyl, n-C12:0) in the cytosol. Phosphatidylserine syntase (n-C12:0), encoded by POGFGMIM_03325.
- sn-glycerol 3-phosphate(2-) + Octadecanoyl-phosphate (n-C18:1) => 1-octadec-11-enoyl-sn-glycerol 3-phosphate + hydron + phosphate in the cytosol. Acyl-phosphate:glycerol-3-phosphate acyltransferase (C18:1), encoded by POGFGMIM_03821.
- H2O + Octadecanoyl-phosphate (n-C18:1) => 2 hydron + oleate + phosphate in the cytosol. Acylphosphatase (C18:1), encoded by POGFGMIM_01097.
- 2-Acyl-sn-glycero-3-phosphoglycerol (n-C18:1) + ATP(4-) + oleate => adenosine 5'-monophosphate(2-) + Phosphatidylglycerol (dioctadec-11-enoyl, n-C18:1) + diphosphate(3-) in the cytosol. 2-acyl-glycerophospho-glycerol acyltransferase (n-C18:1), encoded by POGFGMIM_03583.
- 2-Acyl-sn-glycero-3-phosphoethanolamine (n-C18:1) + ATP(4-) + oleate => adenosine 5'-monophosphate(2-) + Phosphatidylethanolamine (dioctadec-11-enoyl, n-C18:1) + diphosphate(3-) in the cytosol. 2-acyl-glycerophospho-ethanolamine acyltransferase (n-C18:1), encoded by POGFGMIM_03583.
- L-methionine (S)-S-oxide + Reduced thioredoxin => H2O + L-methionine + Oxidized thioredoxin in the cytosol. L-methionine-S-oxide reductase, encoded by (POGFGMIM_03322 and POGFGMIM_05099) or (POGFGMIM_04614 and POGFGMIM_05099) or (POGFGMIM_04336 and POGFGMIM_03322) or (POGFGMIM_04336 and POGFGMIM_04614).
- L-methionine (R)-S-oxide + Reduced thioredoxin => H2O + L-methionine + Oxidized thioredoxin in the cytosol. L-methionine-R-sulfoxide reductase, encoded by (POGFGMIM_03322 and POGFGMIM_02242) or (POGFGMIM_04614 and POGFGMIM_02242) or (POGFGMIM_02294 and POGFGMIM_04614) or (POGFGMIM_02294 and POGFGMIM_03322).
- GDP(3-) + Reduced thioredoxin => dGDP(3-) + H2O + Oxidized thioredoxin in the cytosol. Ribonucleoside-diphosphate reductase (GDP), encoded by (POGFGMIM_04614 and POGFGMIM_02980 and POGFGMIM_02981) or (POGFGMIM_03322 and POGFGMIM_02980 and POGFGMIM_02981).
- hydrogen peroxide + Reduced thioredoxin => 2 H2O + Oxidized thioredoxin in the cytosol. Hydrogen peroxide reductase (thioredoxin), encoded by (POGFGMIM_04614 and POGFGMIM_03214) or POGFGMIM_02171 or (POGFGMIM_03322 and POGFGMIM_03214).
- Fused thiol:disulfide interchange protein (oxidized) + Reduced thioredoxin => Fused thiol:disulfide interchange protein (reduced) + Oxidized thioredoxin in the cytosol. DsbD reductase, encoded by (POGFGMIM_03322 and POGFGMIM_05015) or (POGFGMIM_04614 and POGFGMIM_05015).
- 2-trans,6-trans-farnesyl diphosphate(3-) + H2O + ferroheme b(2-) => ferroheme o(2-) + diphosphate(3-) in the cytosol. Heme O synthase, encoded by POGFGMIM_00467.
- chorismate(2-) => isochorismate(2-) in the cytosol. isochorismate synthase, encoded by POGFGMIM_00618.
- 7,8-dihydroneopterin 3'-phosphate(2-) + H2O => Dihydroneopterin + phosphate in the cytosol. Dihydroneopterin monophosphate dephosphorylase, no gene assigned.
- Dihydroneopterin <=> 7,8-dihydromonapterin in the cytosol. Dihydroneopterin epimerase, encoded by POGFGMIM_03820.
- hydrogen cyanide + Thiosulfate => hydron + sulfite + thiocyanate in the cytosol. Cyanide sulfurtransferase, encoded by POGFGMIM_04162 or POGFGMIM_03407 or POGFGMIM_03260.
- GDP-alpha-D-mannose(2-) => Ecoli_panGEMs__gdpofuc_DUP1 + H2O in the cytosol. GDP-D-mannose dehydratase, encoded by POGFGMIM_02666.
- Ecoli_panGEMs__gdpofuc_DUP1 => GDP-4-dehydro-6-deoxy-alpha-D-mannose(2-) in the cytosol. GDP-4-dehydro-6-deoxy-D-mannose epimerase, encoded by POGFGMIM_02684.
- L-glutamine + H2O => L-glutamate(1-) + ammonium in the cytosol. glutaminase, encoded by POGFGMIM_00524 or POGFGMIM_01726.
- dTDP-4-dehydro-6-deoxy-alpha-D-glucose(2-) + L-glutamate(1-) => 2-oxoglutarate(2-) + DTDP-4-amino-4,6-dideoxy-D-galactose in the cytosol. DTDP-4-amino-4,6-dideoxy-D-glucose transaminase, encoded by POGFGMIM_04624.
- L-ascorbate-6-phosphate + H2O => 3-dehydro-L-gulonate 6-phosphate + hydron in the cytosol. L-ascorbate 6-phosphate lactonase, encoded by POGFGMIM_05071.
- H2O + hydrogenphosphite => dihydrogen + phosphate in the periplasm. Phosphonate hydrogenase (periplasm), encoded by POGFGMIM_00418.
- hydrogen cyanide + Thiosulfate => hydron + sulfite + thiocyanate in the periplasm. Cyanide sulfurtransferase (periplasmic), encoded by POGFGMIM_01904.
- 2 hydron + 2 superoxide => hydrogen peroxide + dioxygen in the periplasm. superoxide dismutase (EC 1.15.1.1), encoded by POGFGMIM_02105.
- Core oligosaccharide lipid A + hydron + hexadecanoate => H2O + Hepta-acylated core oligosaccharide lipid A (E. coli) in the extracellular space. Core oligosaccharide lipid A:hexadecanoate transferase (n-C16:0) (extracellular membrane), encoded by POGFGMIM_00648.
- hydron + hexadecanoate + (Kdo)2-lipid A(6-) (E. coli) => H2O + Hepta-acylated KDO(2)-lipid (A) in the extracellular space. Lipid A:hexadecanoate transferase (n-C16:0) (extracellular membrane), encoded by POGFGMIM_00648.
- 2 alpha-D-FucNAc4-(1->4)-beta-D-ManNAcA-(1->4)-D-GlcNAc-undecaprenyl diphosphate(3-) => (enterobacterial common antigen)x2 undecaprenyl-diphosphate + hydron + ditrans,polycis-undecaprenyl diphosphate(3-) in the periplasm. Enterobacterial common antigen polymerase (periplasm), encoded by POGFGMIM_04618 and POGFGMIM_04627.
- (enterobacterial common antigen)x2 undecaprenyl-diphosphate + alpha-D-FucNAc4-(1->4)-beta-D-ManNAcA-(1->4)-D-GlcNAc-undecaprenyl diphosphate(3-) => (enterobacterial common antigen)x3 undecaprenyl-diphosphate + hydron + ditrans,polycis-undecaprenyl diphosphate(3-) in the periplasm. Enterobacterial common antigen polymerase (periplasm), encoded by POGFGMIM_04618 and POGFGMIM_04627.
- (enterobacterial common antigen)x3 undecaprenyl-diphosphate + alpha-D-FucNAc4-(1->4)-beta-D-ManNAcA-(1->4)-D-GlcNAc-undecaprenyl diphosphate(3-) => (enterobacterial common antigen)x4 undecaprenyl-diphosphate + hydron + ditrans,polycis-undecaprenyl diphosphate(3-) in the periplasm. Enterobacterial common antigen polymerase (periplasm), encoded by POGFGMIM_04618 and POGFGMIM_04627.
- Core oligosaccharide lipid A + (enterobacterial common antigen)x4 undecaprenyl-diphosphate => (enterobacterial common antigen)x4 core oligosaccharide lipid A + hydron + ditrans,polycis-undecaprenyl diphosphate(3-) in the periplasm. Enterobacterial common antigen (x4) O-antigen ligase (periplasm), encoded by GAP.
- Core oligosaccharide lipid A + ditrans,polycis-undecaprenyl diphosphate(3-) => Core oligosaccharide lipid A diphosphate + ditrans,polycis-undecaprenyl phosphate(2-) in the periplasm. Lipid A core kinase (periplasm), encoded by POGFGMIM_02927.
- 2 Fe(III)hydroxamate + 1,5-dihydroriboflavin => 2 iron(2+) + 2 Fe(III)hydoxamate, unloaded + 2 hydron + riboflavin in the cytosol. Fe(III)hydroxamate reductase, no gene assigned.
- 2 Fe-enterobactin + 1,5-dihydroriboflavin => 2 enterobactin + 2 iron(2+) + 2 hydron + riboflavin in the cytosol. Fe-enterobactin reduction (Fe(III)-unloading), no gene assigned.
- Core oligosaccharide lipid A + Undecaprenyl phosphate-4-amino-4-deoxy-L-arabinose => 4-Amino-4-deoxy-L-arabinose modified core oligosaccharide lipid A + ditrans,polycis-undecaprenyl phosphate(2-) in the periplasm. 4-amino-4-deoxy-L-arabinotransferase (LPS lipid A modification, periplasmic face of membrane)), encoded by POGFGMIM_03009.
- N-Acetyl-D-glucosamine(anhydrous)N-Acetylmuramyl-tetrapeptide + H2O => L-alanine-D-glutamate-meso-2,6-diaminoheptanedioate-D-alanine + N-Acetyl-D-glucosamine(anhydrous)N-Acetylmuramic acid in the cytosol. N-Acetyl-D-glucosamine(anhydrous)N-Acetylmuramyl-tetrapeptide amidase, encoded by POGFGMIM_00108.
- L-alanine-D-glutamate-meso-2,6-diaminoheptanedioate-D-alanine + H2O => L-alanine-D-glutamate-meso-2,6-diaminoheptanedioate + D-alanine in the cytosol. Tetrapeptide L,D-carboxypeptidase, encoded by POGFGMIM_01563.
- L-alanine-D-glutamate-meso-2,6-diaminoheptanedioate + H2O => meso-2,6-diaminopimelic acid dizwitterion + L-alanyl-D-glutamate(1-) in the cytosol. L-alanyl-gamma-D-glutamyl-meso-diaminopimelate hydrolase, encoded by POGFGMIM_01884.
- L-alanine-D-glutamate-meso-2,6-diaminoheptanedioate + ATP(4-) + UDP-N-acetyl-alpha-D-muramate(3-) => ADP(3-) + hydron + phosphate + UDP-N-acetyl-alpha-D-muramoyl-L-alanyl-D-gamma-glutamyl-meso-2,6-diaminoheptanedioate(4-) in the cytosol. UDP-N-acetylmuramate:L-alanyl-gamma-D-glutamyl-meso-diaminopimelate ligase, encoded by POGFGMIM_05111.
- D-alanine + FAD + H2O => FADH2(2-) + ammonium + pyruvate in the cytosol. D-Amino acid dehydrogenase, encoded by POGFGMIM_01558.
- L-alanine-D-glutamate-meso-2,6-diaminoheptanedioate-D-alanine + ATP(4-) + UDP-N-acetyl-alpha-D-muramate(3-) => ADP(3-) + hydron + phosphate + UDP-N-acetylmuramoyl-L-alanyl-D-gamma-glutamyl-meso-2,6-diaminopimelate-D-alanine in the cytosol. UDP-N-acetylmuramate:L-alanyl-gamma-D-glutamyl-meso-diaminopimelate-D-alanine ligase, encoded by POGFGMIM_05111.
- H2O + UDP-N-acetylmuramoyl-L-alanyl-D-gamma-glutamyl-meso-2,6-diaminopimelate-D-alanine => D-alanine + UDP-N-acetyl-alpha-D-muramoyl-L-alanyl-D-gamma-glutamyl-meso-2,6-diaminoheptanedioate(4-) in the cytosol. UDP-N-acetylmuramoyl-L-alanyl-D-gamma-glutamyl-meso-2,6-diaminopimelate-D-alanine L,D-carboxypeptidase, encoded by POGFGMIM_01563.
- N-Acetyl-D-glucosamine(anhydrous)N-Acetylmuramic acid + H2O => N-acetyl-D-glucosamine + 1,6-anhydro-N-acetyl-beta-muramate in the cytosol. N-Acetyl-D-glucosamine(anhydrous)N-Acetylmuramyl beta -1,4-N-acetylglucosaminidase, encoded by POGFGMIM_01375.
- 2,3-diaminopropionate + H2O => 2 ammonium + pyruvate in the cytosol. 2,3-diaminopropionate amonnia lyase, encoded by POGFGMIM_03639.
- 2 Aerobactin + 1,5-dihydroriboflavin => 2 aerobactinate(3-) + 2 iron(2+) + 2 hydron + riboflavin in the cytosol. Aerobactin reductase, no gene assigned.
- 2 Generic ferrioxamine-Fe-III + 1,5-dihydroriboflavin => 2 iron(2+) + 2 Ferroxamine minus Fe(3) + 2 hydron + riboflavin in the cytosol. Ferroxamine reductase, encoded by POGFGMIM_05228.
- 2 Ferrichrome + 1,5-dihydroriboflavin => 2 iron(2+) + 2 Ferrichrome minus Fe(III) + 2 hydron + riboflavin in the cytosol. Ferrichrome reductase, no gene assigned.
- 2 Coprogen + 1,5-dihydroriboflavin => 2 Coprogen unloaded (no Fe(III)) + 2 iron(2+) + 2 hydron + riboflavin in the cytosol. Coprogen(Fe(III)) reductase, no gene assigned.
- 1,4-alpha-D-glucan => Maltohexaose in the cytosol. Alpha-amylase, encoded by POGFGMIM_02419.
- 1,4-alpha-D-glucan => Maltohexaose in the periplasm. Alpha-amylase (periplasm), encoded by POGFGMIM_04358.
- N-Acetyl-D-glucosamine(anhydrous)N-Acetylmuramyl-tetrapeptide + H2O => D-alanine + N-Acetyl-D-glucosamine(anhydrous)N-Acetylmuramyl-tripeptide in the cytosol. N-Acetyl-D-glucosamine(anhydrous)N-Acetylmuramyl-tetrapeptide L,D-carboxypeptidase, encoded by POGFGMIM_01563.
- N-Acetyl-D-glucosamine(anhydrous)N-Acetylmuramyl-tripeptide + H2O => L-alanine-D-glutamate-meso-2,6-diaminoheptanedioate + N-Acetyl-D-glucosamine(anhydrous)N-Acetylmuramic acid in the cytosol. N-Acetyl-D-glucosamine(anhydrous)N-Acetylmuramyl-tripeptide amidase, encoded by POGFGMIM_00108.
- N-Acetyl-D-glucosamine(anhydrous)N-Acetylmuramyl-tripeptide + H2O => N-acetyl-D-glucosamine + 1,6-anhydrous-N-Acetylmuramyl-tripeptide in the cytosol. N-Acetyl-D-glucosamine(anhydrous)N-Acetylmuramyl-tripeptide beta -1,4-N-acetylglucosaminidase, encoded by POGFGMIM_01375.
- 1,6-anhydrous-N-Acetylmuramyl-tripeptide + H2O => L-alanine-D-glutamate-meso-2,6-diaminoheptanedioate + 1,6-anhydro-N-acetyl-beta-muramate in the cytosol. Anhydrous-N-Acetylmuramyl-tripeptide amidase, encoded by POGFGMIM_00108.
- ATP(4-) + H2O + selanide => adenosine 5'-monophosphate(2-) + phosphate + Selenophosphate in the cytosol. Selenophosphate synthase, encoded by POGFGMIM_02224.
- Ecoli_panGEMs__C16638 + H2O + Selenophosphate => 2 phosphate + Ecoli_panGEMs__sectrna in the cytosol. selenophosphate:O-phospho-L-seryl-tRNASec selenium transferase, encoded by POGFGMIM_04372.
- ditrans,polycis-undecaprenyl phosphate(2-) + UDP-4-deoxy-4-formamido-beta-L-arabinopyranose(2-) => Undecaprenyl phosphate-4-amino-4-formyl-L-arabinose + UDP(3-) in the cytosol. Undecaprenyl phosphate-L-Ara4FN transferase, encoded by POGFGMIM_03006.
- H2O + Undecaprenyl phosphate-4-amino-4-formyl-L-arabinose => formate + Undecaprenyl phosphate-4-amino-4-deoxy-L-arabinose in the cytosol. Undecaprenyl phosphate-L-Ara4FN formylase, encoded by POGFGMIM_03008.
- ADP-L-glycero-beta-D-manno-heptose(2-) + heptosyl-(KDO)2-lipid A(6-) => ADP(3-) + hydron + Heptosyl-heptosyl-kdo2-lipidA in the cytosol. Heptosyltransferase II (LPS core synthesis), encoded by POGFGMIM_04402.
- ATP(4-) + Heptosyl-heptosyl-kdo2-lipidA => ADP(3-) + hydron + Phospho-heptosyl-heptosyl-kdo2-lipidA in the cytosol. LPS heptose kinase I (LPS core synthesis), encoded by POGFGMIM_04409.
- ADP-L-glycero-beta-D-manno-heptose(2-) + Phospho-heptosyl-heptosyl-kdo2-lipidA => ADP(3-) + hydron + Heptosyl-phospho-heptosyl-heptosyl-kdo2-lipidA in the cytosol. Heptosyltransferase III (LPS core synthesis), encoded by POGFGMIM_04411.
- ATP(4-) + Heptosyl-phospho-heptosyl-heptosyl-kdo2-lipidA => ADP(3-) + hydron + Phospho-heptosyl-phospho-heptosyl-heptosyl-kdo2-lipidA in the cytosol. LPS heptose kinase II (LPS core synthesis), encoded by GAP.
- CMP-3-deoxy-beta-D-manno-octulosonate(2-) + Phospho-heptosyl-phospho-heptosyl-heptosyl-kdo2-lipidA => cytidine 5'-monophosphate(2-) + hydron + Kdo-phospho-heptosyl-phospho-heptosyl-heptosyl-kdo2-lipidA in the cytosol. 3-deoxy-D-manno-octulosonic acid transferase III (LPS core biosynthesis), encoded by GAP.
- dTDP-6-deoxy-beta-L-mannose(2-) + Kdo-phospho-heptosyl-phospho-heptosyl-heptosyl-kdo2-lipidA => dTDP(3-) + hydron + Inner core oligosaccharide lipid A (E coli) in the cytosol. Rhamnosyltransferase I (LPS core biosynthesis), encoded by GAP.
- Inner core oligosaccharide lipid A (E coli) + UDP-alpha-D-glucose(2-) => Glucosyl-inner core oligosaccharide lipid A + hydron + UDP(3-) in the cytosol. Glucosyltransferase I (LPS core synthesis), encoded by POGFGMIM_04410.
- Glucosyl-inner core oligosaccharide lipid A + UDP-alpha-D-glucose(2-) => Galactosyl-glucosyl-inner core oligosaccharide lipid A + hydron + UDP(3-) in the cytosol. Galactosyltransferase I (LPS core synthesis), encoded by GAP.
- Galactosyl-glucosyl-inner core oligosaccharide lipid A + UDP-alpha-D-glucose(2-) => Glucosyl-galactosyl-glucosyl-inner core oligosaccharide lipid A + hydron + UDP(3-) in the cytosol. Glucosyltransferase II (LPS core synthesis), encoded by GAP.
- Glucosyl-galactosyl-glucosyl-inner core oligosaccharide lipid A + UDP-alpha-D-glucose(2-) => Glucosyl-glucosyl-galactosyl-glucosyl-inner core oligosaccharide lipid A + hydron + UDP(3-) in the cytosol. Glucosyltransferase III (LPS core synthesis), encoded by GAP.
- ADP-L-glycero-beta-D-manno-heptose(2-) + Glucosyl-glucosyl-galactosyl-glucosyl-inner core oligosaccharide lipid A => ADP(3-) + Core oligosaccharide lipid A + hydron in the cytosol. Heptosyltransferase IV (LPS core synthesis), encoded by GAP.
- ATP(4-) + H2O => ADP(3-) + hydron + phosphate in the cytosol. ATP maintenance requirement, encoded by POGFGMIM_00677 or POGFGMIM_05040.
- ATP(4-) + 2-formamido-N(1)-(5-O-phosphonato-beta-D-ribosyl)acetamidine => ADP(3-) + 5-amino-1-(5-phospho-D-ribosyl)imidazole + 2 hydron + phosphate in the cytosol. Phosphoribosylaminoimidazole synthase, encoded by POGFGMIM_03233.
- 5-amino-1-(5-phospho-D-ribosyl)imidazole + ATP(4-) + hydrogencarbonate => 5-carboxylatoamino-1-(5-O-phosphonato-D-ribosyl)imidazole(3-) + ADP(3-) + hydron + phosphate in the cytosol. Phosphoribosylaminoimidazole carboxylase, encoded by POGFGMIM_00567.
- H2O + Phosphatidylethanolamine (ditetradecanoyl, n-C14:0) => PE(0:0/14:0) + hydron + tetradecanoate in the periplasm. Phospholipase A1 (phosphatidylethanolamine, n-C14:0) (periplasm), encoded by POGFGMIM_04658.
- H2O + Phosphatidylethanolamine (dihexadec-9enoyl, n-C16:1) => 2-Acyl-sn-glycero-3-phosphoethanolamine (n-C16:1) + hydron + palmitoleate in the periplasm. Phospholipase A1 (phosphatidylethanolamine, n-C16:1) (periplasm), encoded by POGFGMIM_04658.
- 2-Acyl-sn-glycero-3-phosphoglycerol (n-C16:1) + H2O => sn-glycero-3-phosphoglycerol(1-) + hydron + palmitoleate in the cytosol. Lysophospholipase L2 (2-acylglycerophosphoglycerol, n-C16:1), encoded by POGFGMIM_04662.
- 2-Acyl-sn-glycero-3-phosphoglycerol (n-C18:1) + H2O => sn-glycero-3-phosphoglycerol(1-) + hydron + oleate in the cytosol. Lysophospholipase L2 (2-acylglycerophosphoglycerol, n-C18:1), encoded by POGFGMIM_04662.
- 2-Acyl-sn-glycero-3-phosphoethanolamine (n-C14:1) + H2O => glycerophosphatidylethanolamine + hydron + myristoleate in the cytosol. Lysophospholipase L2 (2-acylglycerophosphoethanolamine, n-C14:1), encoded by POGFGMIM_04662.
- 2-Acyl-sn-glycero-3-phosphoethanolamine (n-C16:1) + H2O => glycerophosphatidylethanolamine + hydron + palmitoleate in the cytosol. Lysophospholipase L2 (2-acylglycerophosphoethanolamine, n-C16:1), encoded by POGFGMIM_04662.
- 2-Acyl-sn-glycero-3-phosphoethanolamine (n-C18:1) + H2O => glycerophosphatidylethanolamine + hydron + oleate in the cytosol. Lysophospholipase L2 (2-acylglycerophosphoethanolamine, n-C18:1), encoded by POGFGMIM_04662.
- 2-Acyl-sn-glycero-3-phosphoglycerol (n-C18:0) + H2O => sn-glycero-3-phosphoglycerol(1-) + hydron + octadecanoate in the cytosol. Lysophospholipase L2 (2-acylglycerophosphoglycerol, n-C18:0), encoded by POGFGMIM_04662.
- 2-Acyl-sn-glycero-3-phosphoglycerol (n-C14:1) + H2O => sn-glycero-3-phosphoglycerol(1-) + hydron + myristoleate in the cytosol. Lysophospholipase L2 (2-acylglycerophosphoglycerol, n-C14:1), encoded by POGFGMIM_04662.
- H2O + Phosphatidylethanolamine (didodecanoyl, n-C12:0) => 2-Acyl-sn-glycero-3-phosphoethanolamine (n-C12:0) + dodecanoate + hydron in the periplasm. Phospholipase A1 (phosphatidylethanolamine, n-C12:0) (periplasm), encoded by POGFGMIM_04658.
- Applipoprotein + 1,2-dihexadecanoyl-sn-glycero-3-phosphoethanolamine zwitterion => 2-hexadecanoyl-sn-glycero-3-phosphoethanolamine zwitterion + Lipoprotein in the periplasm. Apolipoprotein N-acyltransferase (phosphatidylethanolamine, periplasm), encoded by POGFGMIM_02137 and POGFGMIM_00683.
- H2O + Phosphatidylethanolamine (dioctadec-11-enoyl, n-C18:1) => 2-Acyl-sn-glycero-3-phosphoethanolamine (n-C18:1) + hydron + oleate in the periplasm. Phospholipase A1 (phosphatidylethanolamine, n-C18:1) (periplasm), encoded by POGFGMIM_04658.
- H2O + Phosphatidylglycerophosphate (ditetradecanoyl, n-C14:0) => Phosphatidylglycerol (ditetradecanoyl, n-C14:0) + phosphate in the periplasm. Phosphatidylglycerol phosphate phosphatase (periplasm, n-C14:0), encoded by POGFGMIM_00456 or POGFGMIM_01939.
- H2O + Phosphatidylglycerol (ditetradecanoyl, n-C14:0) => 2-Acyl-sn-glycero-3-phosphoglycerol (n-C14:0) + hydron + tetradecanoate in the periplasm. Phospholipase A1 (phosphatidylglycerol, n-C14:0) (periplasm), encoded by POGFGMIM_04658.
- H2O + Phosphatidylglycerol (ditetradecanoyl, n-C14:0) => 1-tetradecanoyl-sn-glycero-3-phospho-(1'-sn-glycerol)(1-) + hydron + tetradecanoate in the periplasm. Phospholipase A2 (phosphatidylglycerol, n-C14:0) (periplasm), encoded by POGFGMIM_04658.
- 2 Phosphatidylglycerol (ditetradecanoyl, n-C14:0) <=> Cardiolipin (tetratetradecanoyl, n-C14:0) + glycerol in the periplasm. Cardiolipin synthase (periplasmic, n-C14:0), encoded by POGFGMIM_01629 or POGFGMIM_00863.
- Cardiolipin (tetratetradecanoyl, n-C14:0) + H2O => hydron + 1,2-dimyrsitoylphosphatidate(2-) + Phosphatidylglycerol (ditetradecanoyl, n-C14:0) in the periplasm. Cardiolipin hydrolase (periplasm, n-C14:0), no gene assigned.
- H2O + 1,2-dimyrsitoylphosphatidate(2-) => 1-tetradecanoyl-sn-glycerol 3-phosphate + hydron + tetradecanoate in the periplasm. Phospholipase A2 (phosphatidate, n-C14:0) (periplasm), encoded by POGFGMIM_04658.
- 1-tetradecanoyl-sn-glycerol 3-phosphate + H2O => sn-glycerol 3-phosphate(2-) + hydron + tetradecanoate in the periplasm. Lysophospholipase L1 (2-acylglycerophosphotidate, n-C14:0) (periplasm), encoded by POGFGMIM_00542.
- H2O + 1,2-dimyrsitoylphosphatidate(2-) => 2-tetradecanoyl-sn-glycerol 3-phosphate + tetradecanoate in the periplasm. Phospholipase A1 (phosphatidate, n-C14:0) (periplasm), encoded by POGFGMIM_04658.
- 2 Phosphatidylglycerol (dioctadecanoyl, n-C18:0) <=> Cardiolipin (tetraoctadecanoyl, n-C18:0) + glycerol in the periplasm. Cardiolipin synthase (periplasmic, n-C18:0), encoded by POGFGMIM_01629 or POGFGMIM_00863.
- Cardiolipin (tetraoctadecanoyl, n-C18:0) + H2O => hydron + 1,2-dioctadecanoyl-sn-glycerol 3-phosphate + Phosphatidylglycerol (dioctadecanoyl, n-C18:0) in the periplasm. Cardiolipin hydrolase (periplasm, n-C18:0), no gene assigned.
- H2O + 1,2-dioctadecanoyl-sn-glycerol 3-phosphate => 1,2-dioctadecanoyl-sn-glycerol + phosphate in the periplasm. Phosphatidate phosphatase (periplasmic, n-C18:0), encoded by POGFGMIM_01939.
- H2O + 1,2-dioctadecanoyl-sn-glycerol 3-phosphate => 1-stearoyl-sn-glycero-3-phosphate(2-) + hydron + octadecanoate in the periplasm. Phospholipase A2 (phosphatidate, n-C18:0) (periplasm), encoded by POGFGMIM_04658.
- H2O + 1,2-dioctadecanoyl-sn-glycerol 3-phosphate => 2-octadecanoyl-sn-glycerol 3-phosphate + octadecanoate in the periplasm. Phospholipase A1 (phosphatidate, n-C18:0) (periplasm), encoded by POGFGMIM_04658.
- H2O + Phosphatidylglycerol (dioctadecanoyl, n-C18:0) => 2-Acyl-sn-glycero-3-phosphoglycerol (n-C18:0) + hydron + octadecanoate in the periplasm. Phospholipase A1 (phosphatidylglycerol, n-C18:0) (periplasm), encoded by POGFGMIM_04658.
- H2O + Phosphatidylglycerol (dioctadecanoyl, n-C18:0) => 1-octadecanoyl-sn-glycero-3-phospho-(1'-sn-glycerol)(1-) + hydron + octadecanoate in the periplasm. Phospholipase A2 (phosphatidylglycerol, n-C18:0) (periplasm), encoded by POGFGMIM_04658.
- 2 Phosphatidylglycerol (dioctadec-11-enoyl, n-C18:1) <=> Cardiolipin (tetraoctadec-11-enoyl, n-C18:1) + glycerol in the periplasm. Cardiolipin synthase (periplasmic, n-C18:1), encoded by POGFGMIM_01629 or POGFGMIM_00863.
- Cardiolipin (tetraoctadec-11-enoyl, n-C18:1) + H2O => hydron + 1,2-dioctadec-11-enoyl-sn-glycerol 3-phosphate + Phosphatidylglycerol (dioctadec-11-enoyl, n-C18:1) in the periplasm. Cardiolipin hydrolase (periplasm, n-C18:1), no gene assigned.